Cardiolipin Biosynthesis CL(20:2(11Z,14Z)/20:2(11Z,14Z)/22:5(7Z,10Z,13Z,16Z,19Z)/18:0) (SMP0246776)

Organism: Homo sapiens
Category: Metabolite Pathway / Metabolic

Summary:
Cardiolipin (CL) is an important component of the inner mitochondrial membrane where it constitutes about 20% of the total lipid composition. It is essential for the optimal function of numerous enzymes that are involved in mitochondrial energy metabolism (Wikipedia). Cardiolipin biosynthesis occurs mainly in the mitochondria, but there also exists an alternative synthesis route for CDP-diacylglycerol that takes place in the endoplasmic reticulum. This second route may supplement this pathway. All membrane-localized enzymes are coloured dark green in the image. First, dihydroxyacetone phosphate (or glycerone phosphate) from glycolysis is used by the cytosolic enzyme glycerol-3-phosphate dehydrogenase [NAD(+)] to synthesize sn-glycerol 3-phosphate. Second, the mitochondrial outer membrane enzyme glycerol-3-phosphate acyltransferase esterifies an acyl-group to the sn-1 position of sn-glycerol 3-phosphate to form 1-acyl-sn-glycerol 3-phosphate (lysophosphatidic acid or LPA). Third, the enzyme 1-acyl-sn-glycerol-3-phosphate acyltransferase converts LPA into phosphatidic acid (PA or 1,2-diacyl-sn-glycerol 3-phosphate) by esterifying an acyl-group to the sn-2 position of the glycerol backbone. PA is then transferred to the inner mitochondrial membrane to continue cardiolipin synthesis. Fourth, magnesium-dependent phosphatidate cytidylyltransferase catalyzes the conversion of PA into CDP-diacylglycerol. Fifth, CDP-diacylglycerol--glycerol-3-phosphate 3-phosphatidyltransferase synthesizes phosphatidylglycerophosphate (PGP). Sixth, phosphatidylglycerophosphatase and protein-tyrosine phosphatase dephosphorylates PGP to form phosphatidylglycerol (PG). Last, cardiolipin synthase catalyzes the synthesis of cardiolipin by transferring a phosphatidyl group from a second CDP-diacylglycerol to PG. It requires a divalent metal cation cofactor.

Reactions among these elements:
1. Dihydroxyacetone phosphate + NADH => Glycerol 3-phosphate + NAD; enzyme: Glycerol-3-phosphate dehydrogenase [NAD(+)], cytoplasmic (GPD1)
2. Eicosadienoyl-CoA + Glycerol 3-phosphate => Coenzyme A + LysoPA(20:2(11Z,14Z)/0:0); enzyme: Glycerol-3-phosphate acyltransferase (GPAM)
3. LysoPA(20:2(11Z,14Z)/0:0) + Eicosadienoyl-CoA => Coenzyme A + PA(20:2(11Z,14Z)/20:2(11Z,14Z)); enzyme: 1-Acyl-sn-glycerol-3-phosphate acyltransferase epsilon

Proteins:
Glycerol-3-phosphate dehydrogenase [NAD(+)], cytoplasmic (GPD1, P21695); 1-Acyl-sn-glycerol-3-phosphate acyltransferase epsilon (AGPAT5, Q9NUQ2); Phosphatidate cytidylyltransferase 2 (CDS2, O95674); CDP-diacylglycerol--glycerol-3-phosphate 3-phosphatidyltransferase, mitochondrial (PGS1, Q32NB8); Phosphatidylglycerophosphatase and protein-tyrosine phosphatase 1 (PTPMT1, Q8WUK0); Cardiolipin synthase (CRLS1, Q9UJA2); Glycerol-3-phosphate acyltransferase

Genes in the diagram:
GPAM

Metabolites:
CDP-DG(22:5(7Z,10Z,13Z,16Z,19Z)/18:0); Coenzyme A; Cytidine monophosphate; Cytidine triphosphate; Dihydroxyacetone phosphate; Eicosadienoyl-CoA; Glycerol 3-phosphate; Hydrogen Ion; LysoPA(20:2(11Z,14Z)/0:0); NAD; NADH; PA(20:2(11Z,14Z)/20:2(11Z,14Z)); PG(16:0/16:0); Phosphate; Pyrophosphate; Water

References:
PMID 16678169, PMID 21173190, PMID 22409430, PMID 16460752, PMID 24549054, PMID 7772607, PMID 14702039, PMID 17974005